# O-Antigen repeat unit biosynthesis - Streptococcus suis ST1 (serotype 1)
KEGG pathway srp00542
Organism: Streptococcus suis ST1 (serotype 1) (Prokaryotes > Bacteria > Bacilli > Streptococcus)
Genes are placed on KEGG's reference pathway by orthology. The organism may not use every step.
Class: Metabolism > Glycan biosynthesis and metabolism

Genes
* rgpG (SSUST1_1764): glycosyl transferase [K02851; EC 2.7.8.33, 2.7.8.35]
